Murein Recycling in an organism or community that the file does not name
Subsystem of SRR9222405.asm1 (Gibbons-Lab/2021_microbiome_course_data), a genome-scale metabolic model of an organism or community that the file does not name. It holds 30 reactions and 19 genes.
The model file names no subsystems; reactions are grouped by the subsystem or pathway that their identifiers have in BiGG, VMH, KEGG or MetaCyc, so a group may be only a fragment of its pathway.

- D-Alanyl-D-alanine + H2O => 2 D-Alanine in the cytosol. D-alanine-D-alanine dipeptidase (EC 3.4.13.22), encoded by k141_218_2.
- L-alanine-L-glutamate + H2O => L-Alanine + L-Glutamate in the cytosol. L-alanyl-gamma-L-glutamate peptidase (EC 3.4.13.18), encoded by k141_86_153 or k141_90_18.
- H2O + Two disacharide linked murein units, tripeptide crosslinked tetrapeptide (A2pm->D-ala) (middle of chain) => Two linked disacharide tetrapeptide and tripeptide murein units (uncrosslinked, middle of chain) in the periplasm. Murein D,D-endopeptidase (murein3px4p) (periplasm), encoded by k141_274_32 or k141_530_50 or k141_86_38 or k141_92_22.
- Two linked disacharide tetrapeptide and tripeptide murein units (uncrosslinked, middle of chain) => N-Acetyl-D-glucosamine(anhydrous)N-Acetylmuramyl-tripeptide + N-Acetyl-D-glucosamine(anhydrous)N-Acetylmuramyl-tetrapeptide in the periplasm. Murein lytic transglycosylase (murein4p3p) (periplasm), encoded by k141_286_3.
- N-Acetyl-D-glucosamine(anhydrous)N-Acetylmuramyl-tripeptide + H2O => L-alanine-D-glutamate-meso-2,6-diaminoheptanedioate + N-Acetyl-D-glucosamine(anhydrous)N-Acetylmuramic acid in the periplasm. N-Acetyl-D-glucosamine(anhydrous)N-Acetylmuramyl-tripeptide amidase (periplasm), encoded by k141_398_92.
- L-alanine-D-glutamate-meso-2,6-diaminoheptanedioate [periplasm] + ATP [cytosol] + H2O [cytosol] => L-alanine-D-glutamate-meso-2,6-diaminoheptanedioate [cytosol] + ADP [cytosol] + H+ [cytosol] + Phosphate [cytosol]. Tripeptide (LalaDgluMdap) transport via ABC system (periplasm), encoded by k141_367_46.
- L-alanine-D-glutamate-meso-2,6-diaminoheptanedioate + ATP + UDP-N-acetylmuramate => ADP + H+ + Phosphate + UDP-N-acetylmuramoyl-L-alanyl-D-gamma-glutamyl-meso-2,6-diaminopimelate in the cytosol. UDP-N-acetylmuramate:L-alanyl-gamma-D-glutamyl-meso-diaminopimelate ligase, encoded by k141_92_52.
- N-Acetyl-D-glucosamine(anhydrous)N-Acetylmuramic acid [periplasm] + H+ [periplasm] => N-Acetyl-D-glucosamine(anhydrous)N-Acetylmuramic acid [cytosol] + H+ [cytosol]. GlcNAc-anhMurNAc transport in via proton symport (periplasm), encoded by k141_138_20.
- N-Acetyl-D-glucosamine(anhydrous)N-Acetylmuramic acid + H2O => N-Acetyl-D-glucosamine + 1,6-anhydrous-N-Acetylmuramate in the cytosol. N-Acetyl-D-glucosamine(anhydrous)N-Acetylmuramyl beta -1,4-N-acetylglucosaminidase, encoded by k141_423_7 or k141_517_10.
- N-Acetyl-D-glucosamine + ATP => N-Acetyl-D-glucosamine 6-phosphate + ADP + H+ in the cytosol. N-acetylglucosamine kinase (EC 2.7.1.59), encoded by k141_137_51.
- 1,6-anhydrous-N-Acetylmuramate + ATP + H2O => N-acetylmuramate 6-phosphate + ADP + H+ in the cytosol. 1,6-anhydrous-N-Acetylmuramate kinase, no gene assigned.
- N-Acetyl-D-glucosamine(anhydrous)N-Acetylmuramyl-tripeptide [periplasm] + H+ [periplasm] => N-Acetyl-D-glucosamine(anhydrous)N-Acetylmuramyl-tripeptide [cytosol] + H+ [cytosol]. GlcNAc-anhMurNAc tripeptide transport in via proton symport (periplasm), encoded by k141_138_20.
- N-Acetyl-D-glucosamine(anhydrous)N-Acetylmuramyl-tripeptide + H2O => N-Acetyl-D-glucosamine + 1,6-anhydrous-N-Acetylmuramyl-tripeptide in the cytosol. N-Acetyl-D-glucosamine(anhydrous)N-Acetylmuramyl-tripeptide beta -1,4-N-acetylglucosaminidase, encoded by k141_423_7 or k141_517_10.
- 1,6-anhydrous-N-Acetylmuramyl-tripeptide + H2O => L-alanine-D-glutamate-meso-2,6-diaminoheptanedioate + 1,6-anhydrous-N-Acetylmuramate in the cytosol. Anhydrous-N-Acetylmuramyl-tripeptide amidase, no gene assigned.
- N-Acetyl-D-glucosamine(anhydrous)N-Acetylmuramyl-tetrapeptide + H2O => L-alanine-D-glutamate-meso-2,6-diaminoheptanedioate-D-alanine + N-Acetyl-D-glucosamine(anhydrous)N-Acetylmuramic acid in the periplasm. N-Acetyl-D-glucosamine(anhydrous)N-Acetylmuramyl-tetrapeptide amidase (periplasm), encoded by k141_398_92.
- L-alanine-D-glutamate-meso-2,6-diaminoheptanedioate-D-alanine + H2O => L-alanine-D-glutamate-meso-2,6-diaminoheptanedioate + D-Alanine in the periplasm. Tetrapeptide L,D-carboxypeptidase (periplasm), encoded by k141_274_32.
- N-Acetyl-D-glucosamine(anhydrous)N-Acetylmuramyl-tetrapeptide + H2O => D-Alanine + N-Acetyl-D-glucosamine(anhydrous)N-Acetylmuramyl-tripeptide in the periplasm. N-Acetyl-D-glucosamine(anhydrous)N-Acetylmuramyl-tetrapeptide L,D-carboxypeptidase (periplasmic), encoded by k141_274_32.
- N-Acetyl-D-glucosamine(anhydrous)N-Acetylmuramyl-tetrapeptide [periplasm] + H+ [periplasm] => N-Acetyl-D-glucosamine(anhydrous)N-Acetylmuramyl-tetrapeptide [cytosol] + H+ [cytosol]. GlcNAc-anhMurNAc tetrapeptide transport in via proton symport (periplasm), encoded by k141_138_20.
- N-Acetyl-D-glucosamine(anhydrous)N-Acetylmuramyl-tetrapeptide + H2O => N-Acetyl-D-glucosamine + 1,6-anhydrous-N-Acetylmuramyl-tetrapeptide in the cytosol. N-Acetyl-D-glucosamine(anhydrous)N-Acetylmuramyl-tetrapeptide beta -1,4-N-acetylglucosaminidase, encoded by k141_423_7 or k141_517_10.
- 1,6-anhydrous-N-Acetylmuramyl-tetrapeptide + H2O => L-alanine-D-glutamate-meso-2,6-diaminoheptanedioate-D-alanine + 1,6-anhydrous-N-Acetylmuramate in the cytosol. Anhydrous-N-Acetylmuramyl-tetrapeptide amidase, no gene assigned.
- L-alanine-D-glutamate-meso-2,6-diaminoheptanedioate-D-alanine + ATP + UDP-N-acetylmuramate => ADP + H+ + Phosphate + UDP-N-acetylmuramoyl-L-alanyl-D-gamma-glutamyl-meso-2,6-diaminopimelate-D-alanine in the cytosol. UDP-N-acetylmuramate:L-alanyl-gamma-D-glutamyl-meso-diaminopimelate-D-alanine ligase, encoded by k141_92_52.
- H2O + UDP-N-acetylmuramoyl-L-alanyl-D-gamma-glutamyl-meso-2,6-diaminopimelate-D-alanine => D-Alanine + UDP-N-acetylmuramoyl-L-alanyl-D-gamma-glutamyl-meso-2,6-diaminopimelate in the cytosol. UDP-N-acetylmuramoyl-L-alanyl-D-gamma-glutamyl-meso-2,6-diaminopimelate-D-alanine L,D-carboxypeptidase, no gene assigned.
- H2O + Two disacharide linked murein units, pentapeptide crosslinked tetrapeptide (A2pm->D-ala) (middle of chain) => Two linked disacharide pentapeptide and tetrapeptide murein units (uncrosslinked, middle of chain) in the periplasm. Murein D,D-endopeptidase (murein5px4p) (periplasm), encoded by k141_274_32 or k141_530_50 or k141_86_38 or k141_92_22.
- H2O + Three disacharide linked murein units (tetrapeptide crosslinked tetrapeptide (A2pm->D-ala) & tetrapeptide corsslinked tetrapeptide (A2pm->D-ala)) (middle of chain) => Three disacharide linked murein units (tetrapeptide crosslinked tetrapeptide (A2pm->D-ala), one uncrosslinked tetrapaptide) (middle of chain) in the periplasm. Murein D,D-endopeptidase (murein4px4px4p) (periplasm), encoded by k141_274_32 or k141_530_50 or k141_86_38 or k141_92_22.
- Three disacharide linked murein units (tetrapeptide crosslinked tetrapeptide (A2pm->D-ala), one uncrosslinked tetrapaptide) (middle of chain) => N-Acetyl-D-glucosamine(anhydrous)N-Acetylmuramyl-tetrapeptide + Two disacharide linked murein units, tetrapeptide corsslinked tetrapeptide (A2pm->D-ala) (middle of chain) in the periplasm. Murein lytic transglycosylase (murein4px4p4p) (periplasm), encoded by k141_286_3.
- H2O + Two disacharide linked murein units, tetrapeptide corsslinked tetrapeptide (A2pm->D-ala) (middle of chain) => Two linked disacharide tetrapeptide murein units (uncrosslinked, middle of chain) in the periplasm. Murein D,D-endopeptidase (murein4px4p) (periplasm), encoded by k141_274_32 or k141_530_50 or k141_86_38 or k141_92_22.
- Two linked disacharide tetrapeptide murein units (uncrosslinked, middle of chain) => 2 N-Acetyl-D-glucosamine(anhydrous)N-Acetylmuramyl-tetrapeptide in the periplasm. Murein lytic transglycosylase (murein4p4p) (periplasm), encoded by k141_286_3.
- H2O + Two disacharide linked murein units, tripeptide crosslinked tripeptide (A2pm->A2pm) (middle of chain) => Two linked disacharide tripeptide murein units (uncrosslinked, middle of chain) in the periplasm. Murein L,D-endopeptidase (murein3px3p) (periplasm), encoded by k141_29_19 or k141_346_5 or k141_557_1 or k141_86_192.
- Two linked disacharide tripeptide murein units (uncrosslinked, middle of chain) => 2 N-Acetyl-D-glucosamine(anhydrous)N-Acetylmuramyl-tripeptide in the periplasm. Murein lytic transglycosylase (murein3p3p) (periplasm), encoded by k141_286_3.
- H2O + Two disacharide linked murein units, pentapeptide corsslinked tripeptide (A2pm->A2pm) (middle of chain) => Two linked disacharide pentapeptide and tripeptide murein units (uncrosslinked, middle of chain) in the periplasm. Murein L,D-endopeptidase (murein5px3p) (periplasm), encoded by k141_29_19 or k141_346_5 or k141_557_1 or k141_86_192.

Genes: k141_367_46, k141_274_32, k141_137_51, k141_398_92, k141_423_7, k141_517_10, k141_138_20, k141_218_2, k141_86_153, k141_90_18, k141_530_50, k141_86_38, k141_92_22, k141_29_19, k141_346_5, k141_557_1, k141_86_192, k141_286_3, k141_92_52